One subsystem of 2014_5_15_model (marichards/methanococcus), a genome-scale metabolic model of an organism or community that the file does not name: 9 reactions and 8 genes.
The model file names no subsystems; reactions are grouped by the subsystem or pathway that their identifiers have in BiGG, VMH, KEGG or MetaCyc, so a group may be only a fragment of its pathway.

1. 3-Carboxy-3-hydroxy-4-methylpentanoate 3-methyl-2-oxobutanoate-lyase, EC 2.3.3.13, 4.1.3.12
   Acetyl-CoA + H2O + 3-Methyl-2-oxobutanoate -> H + CoA + 2-Isopropylmalate  (cytosol)
   Genes: mmp1063

2. 2-Isopropylmalate hydro-lyase, EC 4.2.1.33
   2-Isopropylmalate <-> H2O + 2-Isopropylmaleate  (cytosol)
   Genes: mmp136 or mmp1149

3. 3-Isopropylmalate hydro-lyase, EC 4.2.1.33
   3-Isopropylmalate <-> H2O + 2-Isopropylmaleate  (cytosol)
   Genes: mmp01149 and mmp0136

4. (R)-2,3-Dihydroxy-3-methylpentanoate hydro-lyase, EC 4.2.1.9
   2_3-Dihydroxy-3-methylvalerate -> H2O + 3MOP  (cytosol)
   Genes: mmp0318

5. 3-Isopropylmalate:NAD+ oxidoreductase, EC 1.1.1.85
   NAD + 3-Isopropylmalate <-> H + NADH + 2-isopropyl-3-oxosuccinate  (cytosol)
   Genes: mmp0539

6. 2-Oxo-4-methyl-3-carboxypentanoate decarboxylation
   H + 2-isopropyl-3-oxosuccinate -> CO2 + 4MOP  (cytosol)

7. (R)-2,3-Dihydroxy-3-methylpentanoate:NADP+ oxidoreductase, EC 1.1.1.86
   NADP + 2_3-Dihydroxy-3-methylvalerate <-> H + NADPH + R-3-Hydroxy-3-methyl-2-oxopentanoate  (cytosol)
   Genes: mmp0654

8. (S)-2-Aceto-2-hydroxybutanoate:NADP+ oxidoreductase (isomerizing), EC 1.1.1.86, 5.4.99.3
   2-Aceto-2-hydroxybutanoate <-> R-3-Hydroxy-3-methyl-2-oxopentanoate  (cytosol)
   Genes: mmp0654

9. (R)-2,3-Dihydroxy-3-methylbutanoate:NADP+ oxidoreductase, EC 1.1.1.86
   NADP + 2_3-Dihydroxy-isovalerate <-> H + NADPH + 2-Oxo-3-hydroxyisovalerate  (cytosol)
   Genes: mmp0654

Subsystem: Valine, leucine and isoleucine biosynthesis